S72_minglc_871_04-11-2021 (andreas-wagner-uzh/community-assembly-2022): Glycine, serine and threonine metabolism
Organism: an organism or community that the file does not name
13 reactions.
The model file names no subsystems; reactions are grouped by the subsystem or pathway that their identifiers have in BiGG, VMH, KEGG or MetaCyc, so a group may be only a fragment of its pathway.

reaction | equation | compartment | EC | gene rule | PMID
L-2,4-diaminobutanoate carboxy-lyase | L-2,4-Diaminobutyrate <=> CO2 + 1,3-Propanediamine | cytosol | - | - | -
L-Serine hydro-lyase (adding indoleglycerol-phosphate) | L-Serine + 3ig3p => H2O + L-Tryptophan + Glyceraldehyde3-phosphate | cytosol | - | - | -
D-serine ammonia-lyase | ser-D <=> NH3 + Pyruvate | cytosol | - | - | -
Aminoacetone:oxygen oxidoreductase(deaminating)(flavin-containing) | H2O + O2 + aact => NH3 + H2O2 + mthgxl | cytosol | - | - | -
L-Homoserine:NAD+ oxidoreductase | NAD + hom-L <=> NADH + H+ + aspsa | cytosol | - | - | -
rxn12191 | NADP + chol => NADPH + H+ + betald | cytosol | - | - | -
D-Glycerate-3-phosphate phosphohydrolase | H2O + 3pg => Phosphate + glyc-R | cytosol | - | - | -
L-Arginine:glycine amidinotransferase | Glycine + L-Arginine => Ornithine + Glycocyamine | cytosol | - | - | -
S-Adenosyl-L-methionine:guanidinoacetate N-methyltransferase | S-Adenosyl-L-methionine + Glycocyamine => S-Adenosyl-homocysteine + Creatine | cytosol | - | - | -
S-Adenosyl-L-methionine:glycine methyltransferase | S-Adenosyl-L-methionine + Glycine <=> S-Adenosyl-homocysteine + sarcs | cytosol | - | - | -
L-Serine:glyoxylate aminotransferase | glx + L-Serine <=> Glycine + hpyr | cytosol | - | - | -
Glycine:2-oxoglutarate aminotransferase | 2-Oxoglutarate + Glycine <=> L-Glutamate + glx | cytosol | - | - | -
Succinyl-CoA:glycine C-succinyl-transferase(decarboxylating) | Glycine + Succinyl-CoA => CoA + CO2 + 5aop | cytosol | - | - | -